A KEGG organism pathway
Organism: Neodiprion virginianus (Eukaryotes > Animals > Insects > Hymenoptera)
Projected from a reference pathway through KEGG orthologs, so not all of it need apply to this organism.
Only part of this genome's gene assignments is listed here. (part 3 of 8)

## Reaction sequence 34
3. O-Phospho-L-serine <=> L-Serine. O-Phospho-L-serine + H2O <=> L-Serine + Orthophosphate (R00582, EC 3.1.3.3). Catalysed by phosphoserine phosphatase: aay (124305474).

## Reaction sequence 35
1. L-Glutamate <=> 4-Aminobutanoate. L-Glutamate <=> 4-Aminobutanoate + CO2 (R00261, EC 4.1.1.15). Catalysed by glutamate decarboxylase: Gad1 (124303860).
2. 4-Aminobutanoate <=> Succinate semialdehyde. 4-Aminobutanoate + 2-Oxoglutarate <=> Succinate semialdehyde + L-Glutamate (R01648, EC 2.6.1.19). Catalysed by 4-aminobutyrate aminotransferase / (S)-3-amino-2-methylpropionate transaminase: 124304614.
3. Succinate semialdehyde <=> Succinate. Succinate semialdehyde + NAD+ + H2O <=> Succinate + NADH + H+ (R00713, EC 1.2.1.24). Catalysed by succinate-semialdehyde dehydrogenase: Ssadh (124301308).

## Reaction sequence 36
1. Dimethylallyl diphosphate + Isopentenyl diphosphate <=> Geranyl diphosphate. Dimethylallyl diphosphate + Isopentenyl diphosphate <=> Diphosphate + Geranyl diphosphate (R01658, EC 2.5.1.1). Catalysed by farnesyl diphosphate synthase: Fpps (124305393); geranylgeranyl diphosphate synthase, type III: qm (124300206).
2. Geranyl diphosphate + Isopentenyl diphosphate <=> trans,trans-Farnesyl diphosphate. Geranyl diphosphate + Isopentenyl diphosphate <=> Diphosphate + trans,trans-Farnesyl diphosphate (R02003, EC 2.5.1.10). Catalysed by farnesyl diphosphate synthase: Fpps; geranylgeranyl diphosphate synthase, type III: qm.
3. trans,trans-Farnesyl diphosphate + Isopentenyl diphosphate <=> Geranylgeranyl diphosphate. trans,trans-Farnesyl diphosphate + Isopentenyl diphosphate <=> Diphosphate + Geranylgeranyl diphosphate (R02061, EC 2.5.1.29). Catalysed by geranylgeranyl diphosphate synthase, type III: qm.

## Reaction sequence 37
1. (Gal)2 (GlcA)1 (Xyl)1 (Ser)1 <=> (Gal)2 (GalNAc)1 (GlcA)1 (Xyl)1 (Ser)1. UDP-N-acetyl-D-galactosamine + G00157 <=> UDP + G00158 (R05929, EC 2.4.1.174). Catalysed by chondroitin sulfate N-acetylgalactosaminyltransferase 1/2: Csgalnact (124299932).
2. (Gal)2 (GalNAc)1 (GlcA)1 (Xyl)1 (Ser)1 <=> (Gal)2 (GalNAc)1 (GlcA)2 (Xyl)1 (Ser)1. UDP-D-glucuronate + G00158 <=> UDP + G00159 (R05931, EC 2.4.1.226). Catalysed by chondroitin polymerizing factor: Chpf (124303914); chondroitin sulfate synthase: Chsy (124308135).
3. (Gal)2 (GalNAc)1 (GlcA)2 (Xyl)1 (Ser)1 <=> (Gal)2 (GalNAc)2 (GlcA)2 (Xyl)1 (Ser)1. UDP-N-acetyl-D-galactosamine + G00159 <=> UDP + G00160 (R05932, EC 2.4.1.175). Catalysed by chondroitin polymerizing factor: Chpf; chondroitin sulfate synthase: Chsy.

## Reaction sequence 38
1. (Gal)2 (GlcA)1 (Xyl)1 (Ser)1 <=> (Gal)2 (GlcA)1 (GlcNAc)1 (Xyl)1 (Ser)1. UDP-N-acetyl-D-glucosamine + G00157 <=> UDP + G00162 (R05930, EC 2.4.1.223). Catalysed by alpha-1,4-N-acetylglucosaminyltransferase EXTL3: botv (124304715).
2. (Gal)2 (GlcA)1 (GlcNAc)1 (Xyl)1 (Ser)1 <=> (Gal)2 (GlcA)2 (GlcNAc)1 (Xyl)1 (Ser)1. UDP-D-glucuronate + G00162 <=> UDP + G00163 (R05935, EC 2.4.1.225). Catalysed by glucuronyl/N-acetylglucosaminyl transferase EXT1: ttv (124301106); glucuronyl/N-acetylglucosaminyl transferase EXT2: sotv (124303405).
3. (Gal)2 (GlcA)2 (GlcNAc)1 (Xyl)1 (Ser)1 <=> (Gal)2 (GlcA)2 (GlcNAc)2 (Xyl)1 (Ser)1. UDP-N-acetyl-D-glucosamine + G00163 <=> UDP + G00164 (R05936, EC 2.4.1.224). Catalysed by alpha-1,4-N-acetylglucosaminyltransferase EXTL3: botv.

## Reaction sequence 39
1. Triacylglycerol <=> 1,2-Diacyl-sn-glycerol. Triacylglycerol + H2O <=> 1,2-Diacyl-sn-glycerol + Fatty acid (R02250, EC 3.1.1.3). Catalysed by pancreatic triacylglycerol lipase: 124303033.
2. 1,2-Diacyl-sn-glycerol <=> 1-Acylglycerol. 1,2-Diacyl-sn-glycerol + H2O <=> 1-Acylglycerol + Fatty acid (R02687, EC 3.1.1.3). Catalysed by pancreatic triacylglycerol lipase: 124303033.
3. 1-Acylglycerol <=> Glycerol. 1-Acylglycerol + H2O <=> Glycerol + Fatty acid (R01351, EC 3.1.1.23). Catalysed by abhydrolase domain-containing protein 16A: 124298355.

## Reaction sequence 40
1. alpha-D-Glucose <=> alpha-D-Glucose 6-phosphate. Reaction R01786 (124303044, Hex-A), as in step 1 of reaction sequence 5.
2. alpha-D-Glucose 6-phosphate <=> D-Glucose 1-phosphate. D-Glucose 1-phosphate <=> alpha-D-Glucose 6-phosphate (R00959, EC 5.4.2.2). Catalysed by phosphoglucomutase: Pgm1 (124310204); phosphoglucomutase / phosphopentomutase: Pgm2a (124300067).
3. D-Glucose 1-phosphate <=> UDP-glucose. UTP + D-Glucose 1-phosphate <=> Diphosphate + UDP-glucose (R00289, EC 2.7.7.9). Catalysed by UTP--glucose-1-phosphate uridylyltransferase: UGP (124303018).

## Reaction sequence 41 (genes listed for only part of it)
1. D-Galactose <=> alpha-D-Galactose. Reaction R10619.
2. alpha-D-Galactose <=> alpha-D-Galactose 1-phosphate. ATP + alpha-D-Galactose <=> ADP + alpha-D-Galactose 1-phosphate (R01092, EC 2.7.1.6). Catalysed by galactokinase: 124298954.
3. alpha-D-Galactose 1-phosphate + UDP-glucose <=> UDP-alpha-D-galactose + D-Glucose 1-phosphate. UDP-glucose + alpha-D-Galactose 1-phosphate <=> D-Glucose 1-phosphate + UDP-alpha-D-galactose (R00955, EC 2.7.7.12). Catalysed by UDPglucose--hexose-1-phosphate uridylyltransferase: Galt (124309641).
4. UDP-alpha-D-galactose <=> UDP-glucose. UDP-glucose <=> UDP-alpha-D-galactose (R00291, EC 5.1.3.2). Catalysed by UDP-glucose 4-epimerase: 124309147.

## Reaction sequence 42
1. Choline <=> Choline phosphate. ATP + Choline <=> ADP + Choline phosphate (R01021, EC 2.7.1.32). Catalysed by choline/ethanolamine kinase: 124301866.
2. Choline phosphate <=> CDP-choline. CTP + Choline phosphate <=> Diphosphate + CDP-choline (R01890, EC 2.7.7.15). Catalysed by choline-phosphate cytidylyltransferase: 124306197.
3. CDP-choline <=> Phosphatidylcholine. CDP-choline + 1,2-Diacyl-sn-glycerol <=> CMP + Phosphatidylcholine (R01321, EC 2.7.8.2). Catalysed by choline/ethanolamine phosphotransferase: bbc (124306669).

## Reaction sequence 43
1. Ethanolamine <=> Ethanolamine phosphate. ATP + Ethanolamine <=> ADP + Ethanolamine phosphate (R01468, EC 2.7.1.82). Catalysed by ethanolamine kinase: eas (124308028); choline/ethanolamine kinase: 124301866.
2. Ethanolamine phosphate <=> CDP-ethanolamine. CTP + Ethanolamine phosphate <=> Diphosphate + CDP-ethanolamine (R02038, EC 2.7.7.14). Catalysed by ethanolamine-phosphate cytidylyltransferase: Pect (124298610).
3. CDP-ethanolamine <=> Phosphatidylethanolamine. CDP-ethanolamine + 1,2-Diacyl-sn-glycerol <=> CMP + Phosphatidylethanolamine (R02057, EC 2.7.8.1). Catalysed by ethanolaminephosphotransferase: 124299846; choline/ethanolamine phosphotransferase: bbc.

## Reaction sequence 44
1. 2,22,25-Trideoxyecdysone <=> 2,22-Dideoxyecdysone (R08133, EC 1.14.-.-). Catalysed by ecdysteroid 25-hydroxylase: phtm (124302974).
2. 2,22-Dideoxyecdysone <=> 2-Deoxyecdysone. 2,22-Dideoxyecdysone + Oxygen + 2 Reduced adrenal ferredoxin + 2 H+ <=> 2-Deoxyecdysone + 2 Oxidized adrenal ferredoxin + H2O (R08134, EC 1.14.15.44). Catalysed by 3-dehydro-2,22-dideoxyecdysone 22-hydroxylase: dib (124299970).
3. 2-Deoxyecdysone <=> Ecdysone (R08135, EC 1.14.-.-). Catalysed by ecdysteroid 2-hydroxylase: sad (124304705).
4. Ecdysone <=> 20-Hydroxyecdysone. Ecdysone + Reduced acceptor + Oxygen <=> 20-Hydroxyecdysone + Acceptor + H2O (R02374, EC 1.14.99.22). Catalysed by ecdysone 20-monooxygenase: shd (124303486).

## Reaction sequence 45
1. D-Mannose <=> D-Mannose 6-phosphate. ATP + D-Mannose <=> ADP + D-Mannose 6-phosphate (R01326, EC 2.7.1.1). Catalysed by hexokinase: 124303044, Hex-A.
2. D-Mannose 6-phosphate <=> D-Mannose 1-phosphate (R01818, EC 5.4.2.8). Catalysed by phosphomannomutase: Pmm2 (124305998).
3. D-Mannose 1-phosphate <=> GDP-mannose. GTP + D-Mannose 1-phosphate <=> Diphosphate + GDP-mannose (R00885, EC 2.7.7.13). Catalysed by mannose-1-phosphate guanylyltransferase: Gmppa (124299474), Gmppb (124304151).

## Reaction sequence 46
1. L-Arginine <=> L-Ornithine. L-Arginine + H2O <=> L-Ornithine + Urea (R00551, EC 3.5.3.1). Catalysed by arginase: arg (124307365).
2. L-Ornithine <=> Putrescine. L-Ornithine <=> Putrescine + CO2 (R00670, EC 4.1.1.17). Catalysed by ornithine decarboxylase: 124297227, 124298782.

## Reaction sequence 47
1. L-Serine + L-Homocysteine <=> L-Cystathionine. L-Serine + L-Homocysteine <=> L-Cystathionine + H2O (R01290, EC 4.2.1.22). Catalysed by cystathionine beta-synthase: Cbs (124297508).
2. L-Cystathionine <=> L-Cysteine. L-Cystathionine + H2O <=> L-Cysteine + Ammonia + 2-Oxobutanoate (R01001, EC 4.4.1.1). Catalysed by cystathionine gamma-lyase: Cth (124303527).

## Reaction sequence 48
1. L-Glutamate <=> gamma-L-Glutamyl-L-cysteine. ATP + L-Glutamate + L-Cysteine <=> ADP + Orthophosphate + gamma-L-Glutamyl-L-cysteine (R00894, EC 6.3.2.2). Catalysed by glutamate---cysteine ligase catalytic subunit: Gclc (124303396); glutamate---cysteine ligase regulatory subunit: Gclm (124299771).
2. gamma-L-Glutamyl-L-cysteine <=> Glutathione. ATP + gamma-L-Glutamyl-L-cysteine + Glycine <=> ADP + Orthophosphate + Glutathione (R00497, EC 6.3.2.3). Catalysed by glutathione synthase: 124299867.

## Reaction sequence 49 (genes listed for only part of it)
1. L-Glutamate <=> L-Glutamyl 5-phosphate. ATP + L-Glutamate <=> ADP + L-Glutamyl 5-phosphate (R00239, EC 2.7.2.11). Catalysed by delta-1-pyrroline-5-carboxylate synthetase: P5CS (124306852).
2. L-Glutamyl 5-phosphate <=> L-Glutamate 5-semialdehyde. L-Glutamate 5-semialdehyde + Orthophosphate + NADP+ <=> L-Glutamyl 5-phosphate + NADPH + H+ (R03313, EC 1.2.1.41). Catalysed by delta-1-pyrroline-5-carboxylate synthetase: P5CS.
3. L-Glutamate 5-semialdehyde <=> (S)-1-Pyrroline-5-carboxylate. L-Glutamate 5-semialdehyde <=> (S)-1-Pyrroline-5-carboxylate + H2O (R03314). Non-enzymatic.
4. (S)-1-Pyrroline-5-carboxylate <=> L-Proline. Reaction R01251.

## Reaction sequence 50
1. Sphingosine <=> Sphingosine 1-phosphate. Sphingosine + ATP <=> Sphingosine 1-phosphate + ADP (R01926, EC 2.7.1.91). Catalysed by sphingosine kinase: Sk2 (124306203).
2. Sphingosine 1-phosphate <=> Ethanolamine phosphate. Sphingosine 1-phosphate <=> Ethanolamine phosphate + Hexadecenal (R06516, EC 4.1.2.27). Catalysed by sphinganine-1-phosphate aldolase: Sply (124300895).

## Reaction sequence 51
1. Starch <=> D-Glucose 1-phosphate. Starch + Orthophosphate <=> Amylose + D-Glucose 1-phosphate (R02111, EC 2.4.1.1). Catalysed by glycogen phosphorylase: Glyp (124297241); glycogen debranching enzyme: 124303284.
2. D-Glucose 1-phosphate <=> D-Glucose 6-phosphate (R08639, EC 5.4.2.2). Catalysed by phosphoglucomutase: Pgm1.

## Reaction sequence 52
1. L-Proline <=> (S)-1-Pyrroline-5-carboxylate. L-Proline + Quinone <=> (S)-1-Pyrroline-5-carboxylate + Hydroquinone (R01253, EC 1.5.5.2). Catalysed by proline dehydrogenase: slgA (124300975).
2. (S)-1-Pyrroline-5-carboxylate <=> L-Glutamate 5-semialdehyde. L-Glutamate 5-semialdehyde <=> (S)-1-Pyrroline-5-carboxylate + H2O (R03314). Non-enzymatic.
3. L-Glutamate 5-semialdehyde <=> L-Glutamate. L-Glutamate 5-semialdehyde + NADP+ + H2O <=> L-Glutamate + NADPH + H+ (R13148, EC 1.2.1.88). Catalysed by 1-pyrroline-5-carboxylate dehydrogenase: P5CDh1 (124301945).

## Reaction sequence 53
1. GDP-mannose <=> GDP-4-dehydro-6-deoxy-D-mannose. GDP-mannose <=> GDP-4-dehydro-6-deoxy-D-mannose + H2O (R00888, EC 4.2.1.47). Catalysed by GDPmannose 4,6-dehydratase: Gmd (124300027).
2. GDP-4-dehydro-6-deoxy-D-mannose <=> GDP-L-fucose. GDP-L-fucose + NADP+ <=> GDP-4-dehydro-6-deoxy-D-mannose + NADPH + H+ (R05692, EC 1.1.1.271). Catalysed by GDP-L-fucose synthase: Gmer (124302568).

## Reaction sequence 54 (genes listed for only part of it)
1. Dolichyl phosphate <=> N-Acetyl-D-glucosaminyldiphosphodolichol. UDP-N-acetyl-alpha-D-glucosamine + Dolichyl phosphate <=> UMP + N-Acetyl-D-glucosaminyldiphosphodolichol (R05969, EC 2.7.8.15). Catalysed by UDP-N-acetylglucosamine--dolichyl-phosphate N-acetylglucosaminephosphotransferase: Alg7 (124300525).
2. N-Acetyl-D-glucosaminyldiphosphodolichol <=> N,N'-Chitobiosyldiphosphodolichol. UDP-N-acetyl-D-glucosamine + N-Acetyl-D-glucosaminyldiphosphodolichol <=> UDP + N,N'-Chitobiosyldiphosphodolichol (R05970, EC 2.4.1.141). Catalysed by beta-1,4-N-acetylglucosaminyltransferase: Alg13 (124302681); beta-1,4-N-acetylglucosaminyltransferase: Alg14 (124304539).
3. N,N'-Chitobiosyldiphosphodolichol <=> (GlcNAc)2 (Man)1 (PP-Dol)1. GDP-D-mannose + N,N'-Chitobiosyldiphosphodolichol <=> GDP + G00003 (R05972, EC 2.4.1.142). Catalysed by beta-1,4-mannosyltransferase: 124296999.
4. (GlcNAc)2 (Man)1 (PP-Dol)1 <=> (GlcNAc)2 (Man)2 (PP-Dol)1. GDP-D-mannose + G00003 <=> GDP + G00004 (R05973, EC 2.4.1.132). Catalysed by alpha-1,3/alpha-1,6-mannosyltransferase: Alg2 (124303792).
5. (GlcNAc)2 (Man)2 (PP-Dol)1 <=> (GlcNAc)2 (Man)3 (PP-Dol)1. GDP-D-mannose + G00004 <=> GDP + G00005 (R06238, EC 2.4.1.257). Catalysed by alpha-1,3/alpha-1,6-mannosyltransferase: Alg2.
6. (GlcNAc)2 (Man)3 (PP-Dol)1 <=> (GlcNAc)2 (Man)4 (PP-Dol)1. G00005 + GDP-D-mannose <=> G10526 + GDP (R06127, EC 2.4.1.131). Catalysed by alpha-1,2-mannosyltransferase: Alg11 (124301819).
7. (GlcNAc)2 (Man)4 (PP-Dol)1 <=> (GlcNAc)2 (Man)5 (PP-Dol)1. G10526 + GDP-D-mannose <=> G00006 + GDP (R06128, EC 2.4.1.131). Catalysed by alpha-1,2-mannosyltransferase: Alg11.
8. (GlcNAc)2 (Man)5 (PP-Dol)1 <=> (GlcNAc)2 (Man)6 (PP-Dol)1. Dolichyl phosphate D-mannose + G00006 <=> Dolichyl phosphate + G10595 (R06258, EC 2.4.1.258). Catalysed by alpha-1,3-mannosyltransferase: Alg3 (124299794).
9. (GlcNAc)2 (Man)6 (PP-Dol)1 <=> (GlcNAc)2 (Man)7 (PP-Dol)1. Dolichyl phosphate D-mannose + G10595 <=> Dolichyl phosphate + G10596 (R06259, EC 2.4.1.259). Catalysed by alpha-1,2-mannosyltransferase: Alg9 (124296948).
10. (GlcNAc)2 (Man)7 (PP-Dol)1 <=> (GlcNAc)2 (Man)8 (PP-Dol)1. Reaction R06260.
11. (GlcNAc)2 (Man)8 (PP-Dol)1 <=> (GlcNAc)2 (Man)9 (PP-Dol)1. Dolichyl phosphate D-mannose + G10597 <=> Dolichyl phosphate + G00007 (R06261, EC 2.4.1.261). Catalysed by alpha-1,2-mannosyltransferase: Alg9.
12. From the substrate of step 1: Dolichyl phosphate <=> Dolichyl beta-D-glucosyl phosphate. UDP-glucose + Dolichyl phosphate <=> UDP + Dolichyl beta-D-glucosyl phosphate (R01005, EC 2.4.1.117). Catalysed by dolichyl-phosphate beta-glucosyltransferase: wol (124308159).
13. Dolichyl beta-D-glucosyl phosphate + (GlcNAc)2 (Man)9 (PP-Dol)1 <=> (Glc)1 (GlcNAc)2 (Man)9 (PP-Dol)1. Dolichyl D-glucosyl phosphate + G00007 <=> Dolichyl phosphate + G10598 (R06262, EC 2.4.1.267). Catalysed by alpha-1,3-glucosyltransferase: 124300914.
14. (Glc)1 (GlcNAc)2 (Man)9 (PP-Dol)1 <=> (Glc)2 (GlcNAc)2 (Man)9 (PP-Dol)1. Dolichyl D-glucosyl phosphate + G10598 <=> Dolichyl phosphate + G10599 (R06263, EC 2.4.1.265). Catalysed by alpha-1,3-glucosyltransferase: xit (124307585).
15. (Glc)2 (GlcNAc)2 (Man)9 (PP-Dol)1 <=> (Glc)3 (GlcNAc)2 (Man)9 (PP-Dol)1. Dolichyl D-glucosyl phosphate + G10599 <=> Dolichyl phosphate + G00008 (R06264, EC 2.4.1.256). Catalysed by alpha-1,2-glucosyltransferase: Alg10 (124305750).

## Reaction sequence 55 (genes listed for only part of it)
1. 5-Phospho-alpha-D-ribose 1-diphosphate + L-Glutamine <=> 5-Phosphoribosylamine. 5-Phosphoribosylamine + Diphosphate + L-Glutamate <=> L-Glutamine + 5-Phospho-alpha-D-ribose 1-diphosphate + H2O (R01072, EC 2.4.2.14). Catalysed by amidophosphoribosyltransferase: 124300372.
2. 5-Phosphoribosylamine <=> 5'-Phosphoribosylglycinamide. ATP + 5-Phosphoribosylamine + Glycine <=> ADP + Orthophosphate + 5'-Phosphoribosylglycinamide (R04144, EC 6.3.4.13). Catalysed by phosphoribosylamine--glycine ligase / phosphoribosylglycinamide formyltransferase / phosphoribosylformylglycinamidine cyclo-ligase: Gart (124305194).
3. 5'-Phosphoribosylglycinamide <=> 5'-Phosphoribosyl-N-formylglycinamide. 10-Formyltetrahydrofolate + 5'-Phosphoribosylglycinamide <=> Tetrahydrofolate + 5'-Phosphoribosyl-N-formylglycinamide (R04325, EC 2.1.2.2). Catalysed by phosphoribosylamine--glycine ligase / phosphoribosylglycinamide formyltransferase / phosphoribosylformylglycinamidine cyclo-ligase: Gart.
4. 5'-Phosphoribosyl-N-formylglycinamide <=> 2-(Formamido)-N1-(5'-phosphoribosyl)acetamidine. ATP + 5'-Phosphoribosyl-N-formylglycinamide + L-Glutamine + H2O <=> ADP + Orthophosphate + 2-(Formamido)-N1-(5'-phosphoribosyl)acetamidine + L-Glutamate (R04463, EC 6.3.5.3). Catalysed by phosphoribosylformylglycinamidine synthase: Pfas (124308240).
5. 2-(Formamido)-N1-(5'-phosphoribosyl)acetamidine <=> Aminoimidazole ribotide. ATP + 2-(Formamido)-N1-(5'-phosphoribosyl)acetamidine <=> ADP + Orthophosphate + Aminoimidazole ribotide (R04208, EC 6.3.3.1). Catalysed by phosphoribosylamine--glycine ligase / phosphoribosylglycinamide formyltransferase / phosphoribosylformylglycinamidine cyclo-ligase: Gart.
6. Aminoimidazole ribotide <=> 5-Carboxyamino-1-(5-phospho-D-ribosyl)imidazole. Reaction R07404.
7. 5-Carboxyamino-1-(5-phospho-D-ribosyl)imidazole <=> 1-(5-Phospho-D-ribosyl)-5-amino-4-imidazolecarboxylate. Reaction R07405.
  Alternative to steps 6-7: Aminoimidazole ribotide <=> 1-(5-Phospho-D-ribosyl)-5-amino-4-imidazolecarboxylate. 1-(5-Phospho-D-ribosyl)-5-amino-4-imidazolecarboxylate <=> Aminoimidazole ribotide + CO2 (R04209, EC 4.1.1.21). Catalysed by phosphoribosylaminoimidazole carboxylase / phosphoribosylaminoimidazole-succinocarboxamide synthase: Paics (124300374).
8. 1-(5-Phospho-D-ribosyl)-5-amino-4-imidazolecarboxylate <=> 1-(5'-Phosphoribosyl)-5-amino-4-(N-succinocarboxamide)-imidazole. ATP + 1-(5-Phospho-D-ribosyl)-5-amino-4-imidazolecarboxylate + L-Aspartate <=> ADP + Orthophosphate + 1-(5'-Phosphoribosyl)-5-amino-4-(N-succinocarboxamide)-imidazole (R04591, EC 6.3.2.6). Catalysed by phosphoribosylaminoimidazole carboxylase / phosphoribosylaminoimidazole-succinocarboxamide synthase: Paics.
9. 1-(5'-Phosphoribosyl)-5-amino-4-(N-succinocarboxamide)-imidazole <=> 1-(5'-Phosphoribosyl)-5-amino-4-imidazolecarboxamide. Reaction R04559.
10. 1-(5'-Phosphoribosyl)-5-amino-4-imidazolecarboxamide <=> 1-(5'-Phosphoribosyl)-5-formamido-4-imidazolecarboxamide. 10-Formyltetrahydrofolate + 1-(5'-Phosphoribosyl)-5-amino-4-imidazolecarboxamide <=> Tetrahydrofolate + 1-(5'-Phosphoribosyl)-5-formamido-4-imidazolecarboxamide (R04560, EC 2.1.2.3). Catalysed by phosphoribosylaminoimidazolecarboxamide formyltransferase / IMP cyclohydrolase: 124300198.
11. 1-(5'-Phosphoribosyl)-5-formamido-4-imidazolecarboxamide <=> IMP. IMP + H2O <=> 1-(5'-Phosphoribosyl)-5-formamido-4-imidazolecarboxamide (R01127, EC 3.5.4.10). Catalysed by phosphoribosylaminoimidazolecarboxamide formyltransferase / IMP cyclohydrolase: 124300198.

## Reaction sequence 56 (genes listed for only part of it)
1. D-Ribulose 1,5-bisphosphate <=> 2-Phosphoglycolate + 3-Phospho-D-glycerate. Reaction R03140.
2. 2-Phosphoglycolate <=> Glycolate. 2-Phosphoglycolate + H2O <=> Glycolate + Orthophosphate (R01334, EC 3.1.3.18). Catalysed by phosphoglycolate phosphatase: 124308273.
3. Glycolate + Oxygen <=> Glyoxylate + Hydrogen peroxide (R00475, EC 1.1.3.15). Catalysed by (S)-2-hydroxy-acid oxidase: Hao (124299176).
4. Hydrogen peroxide => Oxygen. 2 Hydrogen peroxide <=> Oxygen + 2 H2O (R00009, EC 1.11.1.6). Catalysed by catalase: Cat (124298682).
5. From the product of step 3: Glyoxylate + L-Glutamate <=> 2-Oxoglutarate + Glycine. Glycine + 2-Oxoglutarate <=> Glyoxylate + L-Glutamate (R00372, EC 2.6.1.44). Catalysed by alanine-glyoxylate transaminase / (R)-3-amino-2-methylpropionate-pyruvate transaminase: 124296988; alanine-glyoxylate transaminase / serine-glyoxylate transaminase / serine-pyruvate transaminase: Agxt (124304789).
  Alternative to step 5: Glyoxylate <=> Glycine. L-Alanine + Glyoxylate <=> Pyruvate + Glycine (R00369, EC 2.6.1.44). Catalysed by alanine-glyoxylate transaminase / (R)-3-amino-2-methylpropionate-pyruvate transaminase: 124296988; alanine-glyoxylate transaminase / serine-glyoxylate transaminase / serine-pyruvate transaminase: Agxt.
6. Glycine <=> L-Serine. Reaction R00945 (Shmt), as in step 1 of reaction sequence 19.
7. L-Serine + Glyoxylate <=> Hydroxypyruvate + Glycine (R00588, EC 2.6.1.45). Catalysed by alanine-glyoxylate transaminase / serine-glyoxylate transaminase / serine-pyruvate transaminase: Agxt.
8. Hydroxypyruvate <=> D-Glycerate. D-Glycerate + NAD+ <=> Hydroxypyruvate + NADH + H+ (R01388, EC 1.1.1.81). Catalysed by glyoxylate/hydroxypyruvate reductase: 124306835. Alternatively: D-Glycerate + NADP+ <=> Hydroxypyruvate + NADPH + H+ (R01392, EC 1.1.1.79, 1.1.1.81). Catalysed by glyoxylate/hydroxypyruvate reductase: 124306835.
9. D-Glycerate <=> 3-Phospho-D-glycerate. Reaction R01514.
10. From the product of step 7: Glycine <=> Ammonia. Reaction R01221 (124303968, 124304018, 124307664, ppl), as in step 4 of reaction sequence 28.

## Reaction sequence 57 (genes listed for only part of it)
1. GTP <=> Formamidopyrimidine nucleoside triphosphate. Reaction R00428 (Pu), as in step 1 of reaction sequence 23.
2. Formamidopyrimidine nucleoside triphosphate <=> 2,5-Diaminopyrimidine nucleoside triphosphate. Reaction R05046 (Pu), as in step 2 of reaction sequence 23.
3. 2,5-Diaminopyrimidine nucleoside triphosphate <=> 2,5-Diamino-6-(5'-triphosphoryl-3',4'-trihydroxy-2'-oxopentyl)-amino-4-oxopyrimidine. Reaction R05048 (Pu), as in step 3 of reaction sequence 23.
4. 2,5-Diamino-6-(5'-triphosphoryl-3',4'-trihydroxy-2'-oxopentyl)-amino-4-oxopyrimidine <=> 7,8-Dihydroneopterin 3'-triphosphate. Reaction R04639 (Pu), as in step 4 of reaction sequence 23.
5. 7,8-Dihydroneopterin 3'-triphosphate <=> Dihydroneopterin phosphate. Reaction R04638.
6. Dihydroneopterin phosphate <=> 7,8-Dihydroneopterin. Reaction R04621.
  Alternative to steps 5-6: 7,8-Dihydroneopterin 3'-triphosphate <=> 7,8-Dihydroneopterin. 7,8-Dihydroneopterin 3'-triphosphate + 3 H2O <=> 7,8-Dihydroneopterin + 3 Orthophosphate (R04620, EC 3.1.3.1). Catalysed by alkaline phosphatase: 124307663.
7. 7,8-Dihydroneopterin <=> 6-(Hydroxymethyl)-7,8-dihydropterin. Reaction R03504.
8. 6-(Hydroxymethyl)-7,8-dihydropterin <=> 6-Hydroxymethyl-7,8-dihydropterin diphosphate. Reaction R03503.
9. From the product of step 7: 6-(Hydroxymethyl)-7,8-dihydropterin <=> Dihydropteroate. Reaction R03066.
10. From the product of step 8: 6-Hydroxymethyl-7,8-dihydropterin diphosphate <=> Dihydropteroate. Reaction R03067.
11. Dihydropteroate <=> Dihydrofolate. ATP + Dihydropteroate + L-Glutamate <=> ADP + Orthophosphate + Dihydrofolate (R02237, EC 6.3.2.17). Catalysed by folylpolyglutamate synthase: Fpgs1 (124298012).
12. Dihydrofolate <=> Tetrahydrofolate. Tetrahydrofolate + NAD+ <=> Dihydrofolate + NADH + H+ (R00936, EC 1.5.1.3). Catalysed by dihydrofolate reductase: Dhfr (124300167). Alternatively: Tetrahydrofolate + NADP+ <=> Dihydrofolate + NADPH + H+ (R00939, EC 1.5.1.3). Catalysed by dihydrofolate reductase: Dhfr.

## Reaction sequence 58 (genes listed for only part of it)
1. L-Methionine <=> S-Adenosyl-L-methionine. Orthophosphate + Diphosphate + S-Adenosyl-L-methionine <=> ATP + L-Methionine + H2O (R00177, EC 2.5.1.6). Catalysed by S-adenosylmethionine synthetase: Sam-S (124300628).
2. S-Adenosyl-L-methionine <=> S-Adenosylmethioninamine. S-Adenosyl-L-methionine + H+ <=> S-Adenosylmethioninamine + CO2 (R00178, EC 4.1.1.50). Catalysed by S-adenosylmethionine decarboxylase: SamDC (124299795).
3. S-Adenosylmethioninamine <=> 5'-Methylthioadenosine. S-Adenosylmethioninamine + Putrescine <=> 5'-Methylthioadenosine + Spermidine (R01920, EC 2.5.1.16). Catalysed by spermidine synthase: SpdS (124304126).
4. 5'-Methylthioadenosine <=> 5-Methylthio-D-ribose. Reaction R01401.
5. 5-Methylthio-D-ribose <=> S-Methyl-5-thio-D-ribose 1-phosphate. Reaction R04143.
  Alternative to steps 4-5: 5'-Methylthioadenosine <=> S-Methyl-5-thio-D-ribose 1-phosphate. 5'-Methylthioadenosine + Orthophosphate <=> Adenine + S-Methyl-5-thio-D-ribose 1-phosphate (R01402, EC 2.4.2.28). Catalysed by 5'-methylthioadenosine phosphorylase: 124310505.
6. S-Methyl-5-thio-D-ribose 1-phosphate <=> S-Methyl-5-thio-D-ribulose 1-phosphate (R04420, EC 5.3.1.23). Catalysed by methylthioribose-1-phosphate isomerase: 124300205.
7. S-Methyl-5-thio-D-ribulose 1-phosphate <=> 2,3-Diketo-5-methylthiopentyl-1-phosphate. S-Methyl-5-thio-D-ribulose 1-phosphate <=> 2,3-Diketo-5-methylthiopentyl-1-phosphate + H2O (R07392, EC 4.2.1.109). Catalysed by methylthioribulose-1-phosphate dehydratase: 124309316.
8. 2,3-Diketo-5-methylthiopentyl-1-phosphate <=> 2-Hydroxy-3-keto-5-methylthiopentenyl-1-phosphate. Reaction R07393.
9. 2-Hydroxy-3-keto-5-methylthiopentenyl-1-phosphate <=> 1,2-Dihydroxy-5-(methylthio)pent-1-en-3-one. Reaction R07394.
10. 1,2-Dihydroxy-5-(methylthio)pent-1-en-3-one <=> 4-Methylthio-2-oxobutanoic acid. 1,2-Dihydroxy-5-(methylthio)pent-1-en-3-one + Oxygen <=> 4-Methylthio-2-oxobutanoic acid + Formate (R07364, EC 1.13.11.54). Catalysed by 1,2-dihydroxy-3-keto-5-methylthiopentene dioxygenase: Adi1 (124299106).
11. 4-Methylthio-2-oxobutanoic acid <=> L-Methionine. 4-Methylthio-2-oxobutanoic acid + L-Glutamate <=> L-Methionine + 2-Oxoglutarate (R07396, EC 2.6.1.5). Catalysed by tyrosine aminotransferase: Tat.

## Reaction sequence 59
1. L-Glutamine <=> Carbamoyl phosphate. 2 ATP + L-Glutamine + HCO3- + H2O <=> 2 ADP + Orthophosphate + L-Glutamate + Carbamoyl phosphate (R00575, EC 6.3.5.5). Catalysed by carbamoyl-phosphate synthase / aspartate carbamoyltransferase / dihydroorotase: rudimentary (124298968).
2. Carbamoyl phosphate <=> N-Carbamoyl-L-aspartate. Carbamoyl phosphate + L-Aspartate <=> Orthophosphate + N-Carbamoyl-L-aspartate (R01397, EC 2.1.3.2). Catalysed by carbamoyl-phosphate synthase / aspartate carbamoyltransferase / dihydroorotase: rudimentary.
3. N-Carbamoyl-L-aspartate <=> (S)-Dihydroorotate. (S)-Dihydroorotate + H2O <=> N-Carbamoyl-L-aspartate (R01993, EC 3.5.2.3). Catalysed by carbamoyl-phosphate synthase / aspartate carbamoyltransferase / dihydroorotase: rudimentary.
4. (S)-Dihydroorotate <=> Orotate. (S)-Dihydroorotate + Quinone <=> Orotate + Hydroquinone (R01868, EC 1.3.5.2). Catalysed by dihydroorotate dehydrogenase: Dhod (124296821).
5. Orotate + 5-Phospho-alpha-D-ribose 1-diphosphate <=> Orotidine 5'-phosphate. Orotidine 5'-phosphate + Diphosphate <=> Orotate + 5-Phospho-alpha-D-ribose 1-diphosphate (R01870, EC 2.4.2.10). Catalysed by uridine monophosphate synthetase: r-l (124300721).
6. Orotidine 5'-phosphate <=> UMP. Orotidine 5'-phosphate <=> UMP + CO2 (R00965, EC 4.1.1.23). Catalysed by uridine monophosphate synthetase: r-l.

## Reaction sequence 60
1. Propanoyl-CoA <=> Propenoyl-CoA. Electron-transferring flavoprotein + Propanoyl-CoA <=> Reduced electron-transferring flavoprotein + Propenoyl-CoA (R04432, EC 1.3.8.1). Catalysed by butyryl-CoA dehydrogenase: Arc42.
2. Propenoyl-CoA <=> 3-Hydroxypropionyl-CoA. 3-Hydroxypropionyl-CoA <=> Propenoyl-CoA + H2O (R03045, EC 4.2.1.17). Catalysed by enoyl-CoA hydratase / long-chain 3-hydroxyacyl-CoA dehydrogenase: Mtpalpha.
3. 3-Hydroxypropionyl-CoA <=> 3-Hydroxypropanoate. 3-Hydroxypropanoate + CoA <=> 3-Hydroxypropionyl-CoA + H2O (R03158, EC 3.1.2.4). Catalysed by 3-hydroxyisobutyryl-CoA hydrolase: Hibch (124300203).
4. 3-Hydroxypropanoate <=> 3-Oxopropanoate. 3-Hydroxypropanoate + NAD+ <=> 3-Oxopropanoate + NADH + H+ (R01608, EC 1.1.1.59). Catalysed by 3-hydroxyisobutyrate/3-hydroxypropionate dehydrogenase: 124298158.
5. 3-Oxopropanoate <=> Acetyl-CoA. 3-Oxopropanoate + CoA + NAD+ <=> Acetyl-CoA + CO2 + NADH + H+ (R00705, EC 1.2.1.18, 1.2.1.27). Catalysed by malonate-semialdehyde dehydrogenase (acetylating) / methylmalonate-semialdehyde dehydrogenase: 124308188. Alternatively: 3-Oxopropanoate + CoA + NADP+ <=> Acetyl-CoA + CO2 + NADPH + H+ (R00706, EC 1.2.1.18). Catalysed by malonate-semialdehyde dehydrogenase (acetylating) / methylmalonate-semialdehyde dehydrogenase: 124308188.

## Reaction sequence 61 (genes listed for only part of it)
1. Heparan sulfate <=> (GlcA)2 (GlcN)1 (GlcNAc)1 (LIdoA)1 (S)4. Heparan sulfate + H2O <=> Heparan sulfate + G13034 (R07811, EC 3.2.1.166). Catalysed by heparanase: 124308616.
2. (GlcA)2 (GlcN)1 (GlcNAc)1 (LIdoA)1 (S)4 <=> (GlcA)2 (GlcN)1 (GlcNAc)1 (LIdoA)1 (S)3. G13034 + H2O <=> G13035 + Sulfate (R07812, EC 3.1.6.13). Catalysed by iduronate 2-sulfatase: Ids (124308286).
3. (GlcA)2 (GlcN)1 (GlcNAc)1 (LIdoA)1 (S)3 <=> (GlcA)2 (GlcN)1 (GlcNAc)1 (S)3. Reaction R07813.
4. (GlcA)2 (GlcN)1 (GlcNAc)1 (S)3 <=> (GlcA)2 (GlcN)1 (GlcNAc)1 (S)2. G13036 + H2O <=> G13037 + Sulfate (R07814, EC 3.10.1.1). Catalysed by N-sulfoglucosamine sulfohydrolase: Sgsh (124305996).
5. (GlcA)2 (GlcN)1 (GlcNAc)1 (S)2 <=> (GlcA)2 (GlcNAc)2 (S)2. Reaction R07815.
6. (GlcA)2 (GlcNAc)2 (S)2 <=> (GlcA)2 (GlcNAc)1 (S)2. G13038 + H2O <=> G13039 + N-Acetyl-D-glucosamine (R07816, EC 3.2.1.50). Catalysed by alpha-N-acetylglucosaminidase: Naglu (124303168).
7. (GlcA)2 (GlcNAc)1 (S)2 <=> (GlcA)2 (GlcNAc)1 (S)1. Reaction R07817.
8. (GlcA)2 (GlcNAc)1 (S)1 <=> (GlcA)1 (GlcNAc)1 (S)1. G13040 + H2O <=> G09660 + D-Glucuronate (R07818, EC 3.2.1.31). Catalysed by beta-glucuronidase: 124304468.
9. (GlcA)1 (GlcNAc)1 (S)1 <=> (GlcA)1 (GlcNAc)1. G09660 + H2O <=> G02632 + Sulfate (R07819, EC 3.1.6.14). Catalysed by N-acetylglucosamine-6-sulfatase: 124300583.

## Reaction sequence 62 (genes listed for only part of it)
1. (6Z,9Z,12Z,15Z,18Z,21Z)-Tetracosahexaenoyl-CoA => (2E,6Z,9Z,12Z,15Z,18Z,21Z)-Tetracosaheptaenoyl-CoA. Reaction R07934.
2. (2E,6Z,9Z,12Z,15Z,18Z,21Z)-Tetracosaheptaenoyl-CoA => (3R,6Z,9Z,12Z,15Z,18Z,21Z)-3-Hydroxytetracosahexaenoyl-CoA. (3R,6Z,9Z,12Z,15Z,18Z,21Z)-3-Hydroxytetracosahexaenoyl-CoA <=> (2E,6Z,9Z,12Z,15Z,18Z,21Z)-Tetracosaheptaenoyl-CoA + H2O (R07935, EC 4.2.1.119). Catalysed by (3R)-3-hydroxyacyl-CoA dehydrogenase / 3a,7a,12a-trihydroxy-5b-cholest-24-enoyl-CoA hydratase / enoyl-CoA hydratase 2: Mfe2 (124305349).
3. (3R,6Z,9Z,12Z,15Z,18Z,21Z)-3-Hydroxytetracosahexaenoyl-CoA => (6Z,9Z,12Z,15Z,18Z,21Z)-3-Oxotetracosahexaenoyl-CoA. (3R,6Z,9Z,12Z,15Z,18Z,21Z)-3-Hydroxytetracosahexaenoyl-CoA + NAD+ <=> (6Z,9Z,12Z,15Z,18Z,21Z)-3-Oxotetracosahexaenoyl-CoA + NADH + H+ (R07936, EC 1.1.1.-). Catalysed by (3R)-3-hydroxyacyl-CoA dehydrogenase / 3a,7a,12a-trihydroxy-5b-cholest-24-enoyl-CoA hydratase / enoyl-CoA hydratase 2: Mfe2.
4. (6Z,9Z,12Z,15Z,18Z,21Z)-3-Oxotetracosahexaenoyl-CoA => (4Z,7Z,10Z,13Z,16Z,19Z)-Docosahexaenoyl-CoA. (4Z,7Z,10Z,13Z,16Z,19Z)-Docosahexaenoyl-CoA + Acetyl-CoA <=> CoA + (6Z,9Z,12Z,15Z,18Z,21Z)-3-Oxotetracosahexaenoyl-CoA (R07937, EC 2.3.1.176). Catalysed by sterol carrier protein 2: ScpX (124307764).
5. New starting compound: (6Z,9Z,12Z,15Z,18Z)-Tetracosapentaenoyl-CoA => (2E,6Z,9Z,12Z,15Z,18Z)-Tetracosahexaenoyl-CoA. Reaction R07950.
6. (2E,6Z,9Z,12Z,15Z,18Z)-Tetracosahexaenoyl-CoA => (3R,6Z,9Z,12Z,15Z,18Z)-3-Hydroxytetracosapentaenoyl-CoA. (3R,6Z,9Z,12Z,15Z,18Z)-3-Hydroxytetracosapentaenoyl-CoA <=> (2E,6Z,9Z,12Z,15Z,18Z)-Tetracosahexaenoyl-CoA + H2O (R07951, EC 4.2.1.119). Catalysed by (3R)-3-hydroxyacyl-CoA dehydrogenase / 3a,7a,12a-trihydroxy-5b-cholest-24-enoyl-CoA hydratase / enoyl-CoA hydratase 2: Mfe2.
7. (3R,6Z,9Z,12Z,15Z,18Z)-3-Hydroxytetracosapentaenoyl-CoA => (6Z,9Z,12Z,15Z,18Z)-3-Oxotetracosapentaenoyl-CoA. (3R,6Z,9Z,12Z,15Z,18Z)-3-Hydroxytetracosapentaenoyl-CoA + NAD+ <=> (6Z,9Z,12Z,15Z,18Z)-3-Oxotetracosapentaenoyl-CoA + NADH + H+ (R07952, EC 1.1.1.-). Catalysed by (3R)-3-hydroxyacyl-CoA dehydrogenase / 3a,7a,12a-trihydroxy-5b-cholest-24-enoyl-CoA hydratase / enoyl-CoA hydratase 2: Mfe2.

The pathway described above: Metabolic pathways - Neodiprion virginianus
KEGG pathway nvg01100
